A KEGG organism pathway
Organism: Salmonella enterica subsp. enterica serovar Typhimurium 138736 (Prokaryotes > Bacteria > Enterobacteria > Salmonella)
Derived from the reference map by orthology, which does not show that the pathway is active here.

[Reaction sequence 1]
1) GTP => 2,5-Diamino-6-(5-phospho-D-ribosylamino)pyrimidin-4(3H)-one. GTP + 4 H2O <=> Formate + 2,5-Diamino-6-(5-phospho-D-ribosylamino)pyrimidin-4(3H)-one + 2 Orthophosphate (R00425, EC 3.5.4.25). Catalysed by GTP cyclohydrolase II: ribA (CY43_08740).
2) 2,5-Diamino-6-(5-phospho-D-ribosylamino)pyrimidin-4(3H)-one => 5-Amino-6-(5'-phosphoribosylamino)uracil. 2,5-Diamino-6-(5-phospho-D-ribosylamino)pyrimidin-4(3H)-one + H2O <=> 5-Amino-6-(5'-phosphoribosylamino)uracil + Ammonia (R03459, EC 3.5.4.26). Catalysed by diaminohydroxyphosphoribosylaminopyrimidine deaminase / 5-amino-6-(5-phosphoribosylamino)uracil reductase: ribD (CY43_02415).
3) 5-Amino-6-(5'-phosphoribosylamino)uracil => 5-Amino-6-(5'-phospho-D-ribitylamino)uracil. 5-Amino-6-(5'-phospho-D-ribitylamino)uracil + NADP+ <=> 5-Amino-6-(5'-phosphoribosylamino)uracil + NADPH + H+ (R03458, EC 1.1.1.193). Catalysed by diaminohydroxyphosphoribosylaminopyrimidine deaminase / 5-amino-6-(5-phosphoribosylamino)uracil reductase: ribD.
4) 5-Amino-6-(5'-phospho-D-ribitylamino)uracil => 5-Amino-6-(1-D-ribitylamino)uracil. 5-Amino-6-(5'-phospho-D-ribitylamino)uracil + H2O <=> 5-Amino-6-(1-D-ribitylamino)uracil + Orthophosphate (R07280, EC 3.1.3.104). Catalysed by FMN hydrolase / 5-amino-6-(5-phospho-D-ribitylamino)uracil phosphatase: CY43_04645; FMN hydrolase / 5-amino-6-(5-phospho-D-ribitylamino)uracil phosphatase: CY43_20670.
5) New starting compound: D-Ribulose 5-phosphate => L-3,4-Dihydroxybutan-2-one 4-phosphate. D-Ribulose 5-phosphate <=> L-3,4-Dihydroxybutan-2-one 4-phosphate + Formate (R07281, EC 4.1.99.12). Catalysed by 3,4-dihydroxy 2-butanone 4-phosphate synthase: ribB (CY43_16650).
6) 5-Amino-6-(1-D-ribitylamino)uracil + L-3,4-Dihydroxybutan-2-one 4-phosphate => 6,7-Dimethyl-8-(D-ribityl)lumazine. 5-Amino-6-(1-D-ribitylamino)uracil + L-3,4-Dihydroxybutan-2-one 4-phosphate <=> 6,7-Dimethyl-8-(D-ribityl)lumazine + 2 H2O + Orthophosphate (R04457, EC 2.5.1.78). Catalysed by 6,7-dimethyl-8-ribityllumazine synthase: ribH (CY43_02420).
7) 6,7-Dimethyl-8-(D-ribityl)lumazine => Riboflavin. 2 6,7-Dimethyl-8-(D-ribityl)lumazine <=> Riboflavin + 5-Amino-6-(1-D-ribitylamino)uracil (R00066, EC 2.5.1.9). Catalysed by riboflavin synthase: CY43_07255.
8) Riboflavin => FMN. ATP + Riboflavin <=> ADP + FMN (R00549, EC 2.7.1.26). Catalysed by riboflavin kinase / FMN adenylyltransferase: CY43_00220.
9) FMN => FAD. ATP + FMN <=> Diphosphate + FAD (R00161, EC 2.7.7.2). Catalysed by riboflavin kinase / FMN adenylyltransferase: CY43_00220.

[Further reactions]
* FMN => Riboflavin. FMN + H2O <=> Riboflavin + Orthophosphate (R00548, EC 3.1.3.102, 3.1.3.2). Catalysed by acid phosphatase (class B): aphA (CY43_22185); acid phosphatase (class A): CY43_22520; FMN hydrolase / 5-amino-6-(5-phospho-D-ribitylamino)uracil phosphatase: CY43_04645; FMN hydrolase / 5-amino-6-(5-phospho-D-ribitylamino)uracil phosphatase: CY43_20670.
* Riboflavin => Reduced riboflavin. Reduced riboflavin + NADP+ <=> Riboflavin + NADPH + H+ (R05707, EC 1.5.1.41). Catalysed by NAD(P)H-flavin reductase: fre (CY43_20820).
* FMN => Reduced FMN. Reduced FMN + NAD+ <=> FMN + NADH + H+ (R05705, EC 1.5.1.36, 1.5.1.41). Catalysed by flavin reductase (NADH): hpaC (CY43_05610); NAD(P)H-flavin reductase: fre.
* Dimethylallyl phosphate + Reduced FMN => Prenylated FMNH2. Dimethylallyl phosphate + Reduced FMN <=> Prenylated FMNH2 + Orthophosphate (R11225, EC 2.5.1.129). Catalysed by flavin prenyltransferase: CY43_12610, CY43_15245.
* Riboflavin => Reduced riboflavin. Reduced riboflavin + NAD+ <=> Riboflavin + NADH + H+ (R09750, EC 1.5.1.36, 1.5.1.41). Catalysed by flavin reductase (NADH): hpaC; NAD(P)H-flavin reductase: fre.
* FAD => FADH2. FADH2 + NAD+ <=> FAD + NADH + H+ (R09748, EC 1.5.1.36). Catalysed by flavin reductase (NADH): hpaC.
* Dimethylallyl diphosphate => Dimethylallyl phosphate. Dimethylallyl diphosphate + H2O <=> Dimethylallyl phosphate + Orthophosphate (R12896, EC 3.6.1.-). Catalysed by ADP-ribose diphosphatase: nudF (CY43_16600); phosphatase NudJ: CY43_06300.
* Prenol => Dimethylallyl phosphate. Prenol + ATP <=> Dimethylallyl phosphate + ADP (R12897, EC 2.7.1.-). Catalysed by hydroxyethylthiazole kinase: CY43_11555.

Name of this pathway: Riboflavin metabolism - Salmonella enterica subsp. enterica serovar Typhimurium 138736
KEGG pathway seni00740
Class: Metabolism > Metabolism of cofactors and vitamins

[Modules complete in this genome]
* Riboflavin biosynthesis, plants and bacteria, GTP => riboflavin/FMN/FAD (M00125)
